Fructose and mannose metabolism in an organism or community that the file does not name
Subsystem of NP_bin_56_pep (JianfengLiu1/Biohydrogen_GEMs_iMeta), a genome-scale metabolic model of an organism or community that the file does not name. It holds 5 reactions and 4 genes.
The model file names no subsystems; reactions are grouped by the subsystem or pathway that their identifiers have in BiGG, VMH, KEGG or MetaCyc, so a group may be only a fragment of its pathway.

- CTP + D-Fructose 6-phosphate => CDP + D-Fructose 1,6-bisphosphate + H+ in the cytosol. CD6P, encoded by NP_bin_56_GM000489.
- D-Fructose 1-phosphate <=> Dihydroxyacetone phosphate + D-Glyceraldehyde in the cytosol. D Fructose 1 phosphate D glyceraldehyde 3 phosphate lyase (EC 4.1.2.13), encoded by NP_bin_56_GM000351.
- D-Fructose 6-phosphate + ITP => D-Fructose 1,6-bisphosphate + H+ + IDP in the cytosol. ID6P, encoded by NP_bin_56_GM000489.
- GTP + H+ + D-Mannose 1-phosphate => GDP-D-mannose + Diphosphate in the cytosol. Mannose 1 phosphate guanylyltransferase (EC 2.7.7.13), encoded by NP_bin_56_GM000956 or NP_bin_56_GM001889.
- D-Fructose 6-phosphate + UTP => D-Fructose 1,6-bisphosphate + H+ + UDP in the cytosol. UTP:D-fructose-6-phosphate 1-phosphotransferase EC:2.7.1.11, encoded by NP_bin_56_GM000489.

Genes: NP_bin_56_GM000489, NP_bin_56_GM000351, NP_bin_56_GM000956, NP_bin_56_GM001889